EMBL GEMs Kandleria vitulina DSM 20405: Valine, leucine, and isoleucine metabolism
Organism: Kandleria vitulina DSM 20405
15 reactions and 10 genes.
The model file names no subsystems; reactions are grouped by the subsystem or pathway that their identifiers have in BiGG, VMH, KEGG or MetaCyc, so a group may be only a fragment of its pathway.

reaction | equation | compartment | EC | gene rule | PMID
ACLS: Acetolactate synthase | H+ + 2 Pyruvate → (S)-2-Acetolactate + CO2 | cytosol | 2.2.1.6 | WP_029070190.1 or (WP_029070184.1 and WP_029070190.1) | -
KARA1: Ketol-acid reductoisomerase (2,3-dihydroxy-3-methylbutanoate) | (R)-2,3-Dihydroxy-3-methylbutanoate + NADP+ ⇌ (S)-2-Acetolactate + H+ + NADPH | cytosol | 1.1.1.86 | - | -
DHAD1: Dihydroxy-acid dehydratase (2,3-dihydroxy-3-methylbutanoate) | (R)-2,3-Dihydroxy-3-methylbutanoate → 3-Methyl-2-oxobutanoate + H2O | cytosol | 4.2.1.9 | WP_029070189.1 | -
IPPS: 2-isopropylmalate synthase | 3-Methyl-2-oxobutanoate + Acetyl-CoA + H2O → 3-Carboxy-3-hydroxy-4-methylpentanoate + CoA + H+ | cytosol | 2.3.3.13 | WP_029070183.1 | -
IPPMIb: 2-isopropylmalate hydratase | 2-Isopropylmaleate + H2O ⇌ 3-Carboxy-3-hydroxy-4-methylpentanoate | cytosol | 4.2.1.33 | WP_029070187.1 and WP_031589402.1 | -
VALTA: Valine transaminase | 2-Oxoglutarate + L-Valine ⇌ 3-Methyl-2-oxobutanoate + L-Glutamate | cytosol | 2.6.1.6 | WP_029072219.1 | -
ILETA: Isoleucine transaminase | 2-Oxoglutarate + L-Isoleucine ⇌ (S)-3-Methyl-2-oxopentanoate + L-Glutamate | cytosol | 2.6.1.42 | WP_029072219.1 | -
LEUTA: Leucine transaminase | 2-Oxoglutarate + L-Leucine ⇌ 4-Methyl-2-oxopentanoate + L-Glutamate | cytosol | 2.6.1.67 | WP_029072219.1 | -
IPMD: 3-isopropylmalate dehydrogenase | 3-Carboxy-2-hydroxy-4-methylpentanoate + NAD+ → 3-Carboxy-4-methyl-2-oxopentanoate + H+ + NADH | cytosol | 1.1.1.85 | WP_029072367.1 | -
OMCDC: 2-Oxo-4-methyl-3-carboxypentanoate decarboxylation | 3-Carboxy-4-methyl-2-oxopentanoate + H+ → 4-Methyl-2-oxopentanoate + CO2 | cytosol | 1.1.1.85 | WP_029072367.1 (can also be spontaneous) | -
IPPMIa: 3-isopropylmalate dehydratase | 3-Carboxy-2-hydroxy-4-methylpentanoate ⇌ 2-Isopropylmaleate + H2O | cytosol | 4.2.1.33 | WP_029070187.1 and WP_031589402.1 | -
THRD_L: L-threonine deaminase | L-Threonine → 2-Oxobutanoate + Ammonium | cytosol | 4.3.1.19 | WP_031588924.1 or WP_031589752.1 | -
ACHBS: 2-aceto-2-hydroxybutanoate synthase | 2-Oxobutanoate + H+ + Pyruvate → (S)-2-Aceto-2-hydroxybutanoate + CO2 | cytosol | 2.2.1.6 | WP_029070184.1 and WP_029070190.1 | -
KARA2: Ketol-acid reductoisomerase (2-Acetolactate) | (S)-2-Aceto-2-hydroxybutanoate + H+ + NADPH ⇌ (R)-2,3-Dihydroxy-3-methylpentanoate + NADP+ | cytosol | 1.1.1.86 | - | -
DHAD2: Dihydroxy-acid dehydratase (2,3-dihydroxy-3-methylpentanoate) | (R)-2,3-Dihydroxy-3-methylpentanoate → (S)-3-Methyl-2-oxopentanoate + H2O | cytosol | 4.2.1.9 | WP_029070189.1 | -